# Biosynthesis of amino acids - Vibrio sp. VB16
KEGG pathway viv01230
Organism: Vibrio sp. VB16 (Prokaryotes > Bacteria > other Gammaproteobacteria > Vibrio)
The steps and any description are KEGG's general ones. This genome's genes are matched to them by orthology.
Only part of this genome's gene assignments is listed here.
Class: Pathway map

This map presents a modular architecture of the biosynthesis pathways of twenty amino acids, which may be viewed as consisting of the core part and its extensions. The core part is the KEGG module for conversion of three-carbon compounds from glyceraldehyde-3P to pyruvate, together with the pathways around serine and glycine. This KEGG module is the most conserved one in the KEGG MODULE database and is found in almost all the completely sequenced genomes. The extensions are the pathways containing the reaction modules RM001, RM033, RM032, and RM002 for biosynthesis of branched-chain amino acids (left) and basic amino acids (bottom), and the pathways for biosynthesis of histidine and aromatic amino acids (top right). It is interesting to note that the so-called essential amino acids that cannot be synthesized in human and other organisms generally appear in these extensions. Furthermore, the bottom extension of basic amino acids appears to be most divergent containing multiple pathways for lysine biosynthesis and multiple gene sets for arginine biosynthesis.

Pentose phosphate pathway, non-oxidative phase, fructose-6P => ribose-5P (module M00007, complete in this genome):
(1) D-Fructose 6-phosphate + D-Glyceraldehyde 3-phosphate <=> D-Erythrose 4-phosphate + D-Xylulose 5-phosphate (R01067, EC 2.2.1.1). Catalysed by transketolase: tkt (IUZ65_002095), tkt (IUZ65_022640).
(2) D-Erythrose 4-phosphate + D-Fructose 6-phosphate <=> Sedoheptulose 7-phosphate + D-Glyceraldehyde 3-phosphate. Sedoheptulose 7-phosphate + D-Glyceraldehyde 3-phosphate <=> D-Erythrose 4-phosphate + D-Fructose 6-phosphate (R08575, EC 2.2.1.2). Catalysed by transaldolase: tal (IUZ65_022645).
(3) Sedoheptulose 7-phosphate + D-Glyceraldehyde 3-phosphate <=> D-Ribose 5-phosphate + D-Xylulose 5-phosphate (R01641, EC 2.2.1.1). Catalysed by transketolase: tkt.
(4) D-Xylulose 5-phosphate <=> D-Ribulose 5-phosphate. Reaction R01529.
(5) D-Ribulose 5-phosphate <=> D-Ribose 5-phosphate. D-Ribose 5-phosphate <=> D-Ribulose 5-phosphate (R01056, EC 5.3.1.6). Catalysed by ribose 5-phosphate isomerase A: rpiA (IUZ65_002140).

Cysteine biosynthesis, serine => cysteine (module M00021, complete in this genome):
(1) L-Serine => O-Acetyl-L-serine. L-Serine + Acetyl-CoA <=> O-Acetyl-L-serine + CoA (R00586, EC 2.3.1.30). Catalysed by serine O-acetyltransferase: cysE (IUZ65_001120).
(2) O-Acetyl-L-serine + Hydrogen sulfide => L-Cysteine. O-Acetyl-L-serine + Hydrogen sulfide <=> L-Cysteine + Acetate (R00897, EC 2.5.1.47). Catalysed by cysteine synthase: cysK (IUZ65_004120).

Citrate cycle, first carbon oxidation, oxaloacetate => 2-oxoglutarate (module M00010, complete in this genome):
(1) Oxaloacetate + Acetyl-CoA => Citrate. Citrate + CoA <=> Acetyl-CoA + H2O + Oxaloacetate (R00351, EC 2.3.3.5). Catalysed by 2-methylcitrate synthase: prpC (IUZ65_008425).
(2) Citrate => Isocitrate. Citrate <=> cis-Aconitate + H2O (R01325, EC 4.2.1.3). Catalysed by aconitate hydratase 2 / 2-methylisocitrate dehydratase: acnB (IUZ65_013665). Then: Isocitrate <=> cis-Aconitate + H2O (R01900, EC 4.2.1.3). Catalysed by aconitate hydratase 2 / 2-methylisocitrate dehydratase: acnB. Alternatively: Citrate <=> Isocitrate (R01324, EC 4.2.1.3). Catalysed by aconitate hydratase 2 / 2-methylisocitrate dehydratase: acnB.
(3) Isocitrate => 2-Oxoglutarate. Reaction R01899 then R00268 or R00267 or R00709.

Lysine biosynthesis, succinyl-DAP pathway, aspartate => lysine (module M00016, partly present):
(1) L-Aspartate => 4-Phospho-L-aspartate. ATP + L-Aspartate <=> ADP + 4-Phospho-L-aspartate (R00480, EC 2.7.2.4). Catalysed by bifunctional aspartokinase / homoserine dehydrogenase 1: thrA (IUZ65_002390).
(2) 4-Phospho-L-aspartate => L-Aspartate 4-semialdehyde. Reaction R02291.
(3) L-Aspartate 4-semialdehyde => (2S,4S)-4-Hydroxy-2,3,4,5-tetrahydrodipicolinate. Reaction R10147.
(4) (2S,4S)-4-Hydroxy-2,3,4,5-tetrahydrodipicolinate => 2,3,4,5-Tetrahydrodipicolinate. 2,3,4,5-Tetrahydrodipicolinate + NAD+ + H2O <=> (2S,4S)-4-Hydroxy-2,3,4,5-tetrahydrodipicolinate + NADH + H+ (R04198, EC 1.17.1.8). Catalysed by 4-hydroxy-tetrahydrodipicolinate reductase: dapB (IUZ65_013980). Alternatively: 2,3,4,5-Tetrahydrodipicolinate + NADP+ + H2O <=> (2S,4S)-4-Hydroxy-2,3,4,5-tetrahydrodipicolinate + NADPH + H+ (R04199, EC 1.17.1.8). Catalysed by 4-hydroxy-tetrahydrodipicolinate reductase: dapB.
(5) 2,3,4,5-Tetrahydrodipicolinate => N-Succinyl-2-L-amino-6-oxoheptanedioate. Succinyl-CoA + 2,3,4,5-Tetrahydrodipicolinate + H2O <=> CoA + N-Succinyl-2-L-amino-6-oxoheptanedioate (R04365, EC 2.3.1.117). Catalysed by 2,3,4,5-tetrahydropyridine-2,6-dicarboxylate N-succinyltransferase: dapD (IUZ65_013100).
(6) N-Succinyl-2-L-amino-6-oxoheptanedioate => N-Succinyl-LL-2,6-diaminoheptanedioate. Reaction R04475.
(7) N-Succinyl-LL-2,6-diaminoheptanedioate => LL-2,6-Diaminoheptanedioate. N-Succinyl-LL-2,6-diaminoheptanedioate + H2O <=> Succinate + LL-2,6-Diaminoheptanedioate (R02734, EC 3.5.1.18). Catalysed by succinyl-diaminopimelate desuccinylase: dapE (IUZ65_004055).
(8) LL-2,6-Diaminoheptanedioate <=> meso-2,6-Diaminoheptanedioate (R02735, EC 5.1.1.7). Catalysed by diaminopimelate epimerase: dapF (IUZ65_016175).
(9) meso-2,6-Diaminoheptanedioate => L-Lysine. Reaction R00451.

Threonine biosynthesis, aspartate => homoserine => threonine (module M00018, partly present):
(1) L-Aspartate => 4-Phospho-L-aspartate. Reaction R00480 (thrA), as in step 1 of module M00016.
(2) 4-Phospho-L-aspartate => L-Aspartate 4-semialdehyde. Reaction R02291.
(3) L-Aspartate 4-semialdehyde => L-Homoserine. L-Homoserine + NAD+ <=> L-Aspartate 4-semialdehyde + NADH + H+ (R01773, EC 1.1.1.3). Catalysed by bifunctional aspartokinase / homoserine dehydrogenase 1: thrA. Alternatively: L-Homoserine + NADP+ <=> L-Aspartate 4-semialdehyde + NADPH + H+ (R01775, EC 1.1.1.3). Catalysed by bifunctional aspartokinase / homoserine dehydrogenase 1: thrA.
(4) L-Homoserine => O-Phospho-L-homoserine. ATP + L-Homoserine <=> ADP + O-Phospho-L-homoserine (R01771, EC 2.7.1.39). Catalysed by homoserine kinase: thrB (IUZ65_002395).
(5) O-Phospho-L-homoserine => L-Threonine. Reaction R01466.

Phenylalanine biosynthesis, chorismate => phenylpyruvate => phenylalanine (module M00024, partly present):
(1) Chorismate <=> Prephenate (R01715, EC 5.4.99.5). Catalysed by chorismate mutase / prephenate dehydratase: pheA (IUZ65_002665); chorismate mutase / prephenate dehydrogenase: tyrA (IUZ65_013525).
(2) Prephenate => Phenylpyruvate. Prephenate <=> Phenylpyruvate + H2O + CO2 (R01373, EC 4.2.1.51). Catalysed by chorismate mutase / prephenate dehydratase: pheA.
(3) Phenylpyruvate => L-Phenylalanine. L-Phenylalanine + 2-Oxoglutarate <=> Phenylpyruvate + L-Glutamate (R00694, EC 2.6.1.9). Catalysed by histidinol-phosphate aminotransferase: hisC (IUZ65_010770).

Tyrosine biosynthesis, chorismate => HPP => tyrosine (module M00025, partly present):
(1) Chorismate => Prephenate. Reaction R01715 (pheA, tyrA), as in step 1 of module M00024.
(2) Prephenate => 3-(4-Hydroxyphenyl)pyruvate. Prephenate + NAD+ <=> 3-(4-Hydroxyphenyl)pyruvate + CO2 + NADH + H+ (R01728, EC 1.3.1.12). Catalysed by chorismate mutase / prephenate dehydrogenase: tyrA.
(3) 3-(4-Hydroxyphenyl)pyruvate => L-Tyrosine. L-Tyrosine + 2-Oxoglutarate <=> 3-(4-Hydroxyphenyl)pyruvate + L-Glutamate (R00734, EC 2.6.1.9). Catalysed by histidinol-phosphate aminotransferase: hisC.

Further reactions:
Pyruvate => (S)-2-Acetolactate. (S)-2-Acetolactate + CO2 <=> 2 Pyruvate (R00226, EC 2.2.1.6). Catalysed by acetolactate synthase I/III small subunit: ilvN (IUZ65_014605).
2-Oxobutanoate => (S)-2-Aceto-2-hydroxybutanoate. Pyruvate + 2-Oxobutanoate <=> (S)-2-Aceto-2-hydroxybutanoate + CO2 (R08648, EC 2.2.1.6). Catalysed by acetolactate synthase I/III small subunit: ilvN.
N-Acetyl-L-glutamate => N-Acetyl-L-glutamate 5-phosphate. ATP + N-Acetyl-L-glutamate <=> ADP + N-Acetyl-L-glutamate 5-phosphate (R02649, EC 2.7.2.8). Catalysed by acetylglutamate kinase: argB (IUZ65_015380).
N-Acetyl-L-glutamate 5-phosphate => N-Acetyl-L-glutamate 5-semialdehyde. N-Acetyl-L-glutamate 5-semialdehyde + Orthophosphate + NADP+ <=> N-Acetyl-L-glutamate 5-phosphate + NADPH + H+ (R03443, EC 1.2.1.38). Catalysed by N-acetyl-gamma-glutamyl-phosphate reductase: argC (IUZ65_015385).
Phosphoenolpyruvate + D-Erythrose 4-phosphate => 2-Dehydro-3-deoxy-D-arabino-heptonate 7-phosphate. Phosphoenolpyruvate + D-Erythrose 4-phosphate + H2O <=> 2-Dehydro-3-deoxy-D-arabino-heptonate 7-phosphate + Orthophosphate (R01826, EC 2.5.1.54). Catalysed by 3-deoxy-7-phosphoheptulonate synthase: aroG (IUZ65_021350).
2-Dehydro-3-deoxy-D-arabino-heptonate 7-phosphate => 3-Dehydroquinate. 2-Dehydro-3-deoxy-D-arabino-heptonate 7-phosphate <=> 3-Dehydroquinate + Orthophosphate (R03083, EC 4.2.3.4). Catalysed by 3-dehydroquinate synthase: aroB (IUZ65_001175).
3-Dehydroquinate => 3-Dehydroshikimate. 3-Dehydroquinate <=> 3-Dehydroshikimate + H2O (R03084, EC 4.2.1.10). Catalysed by 3-dehydroquinate dehydratase II: aroQ (IUZ65_015625).
Shikimate => Shikimate 3-phosphate. ATP + Shikimate <=> ADP + Shikimate 3-phosphate (R02412, EC 2.7.1.71). Catalysed by shikimate kinase: aroK (IUZ65_001170).
Glycerone phosphate <=> D-Glyceraldehyde 3-phosphate. D-Glyceraldehyde 3-phosphate <=> Glycerone phosphate (R01015, EC 5.3.1.1). Catalysed by triosephosphate isomerase (TIM): tpiA (IUZ65_015530).
D-Glyceraldehyde 3-phosphate <=> 3-Phospho-D-glyceroyl phosphate. D-Glyceraldehyde 3-phosphate + Orthophosphate + NAD+ <=> 3-Phospho-D-glyceroyl phosphate + NADH + H+ (R01061, EC 1.2.1.12). Catalysed by glyceraldehyde 3-phosphate dehydrogenase (phosphorylating): gap (IUZ65_011640).
Phosphoenolpyruvate => Pyruvate. ATP + Pyruvate <=> ADP + Phosphoenolpyruvate (R00200, EC 2.7.1.40). Catalysed by pyruvate kinase: pyk (IUZ65_005405), pykF (IUZ65_014600).
L-Threonine => 2-Oxobutanoate. L-Threonine <=> 2-Oxobutanoate + Ammonia (R00996, EC 4.3.1.19). Catalysed by threonine dehydratase: ilvA (IUZ65_016510).
L-Methionine => S-Adenosyl-L-methionine. Orthophosphate + Diphosphate + S-Adenosyl-L-methionine <=> ATP + L-Methionine + H2O (R00177, EC 2.5.1.6). Catalysed by S-adenosylmethionine synthetase: metK (IUZ65_002090).
S-Adenosyl-L-homocysteine => S-Ribosyl-L-homocysteine. S-Adenosyl-L-homocysteine + H2O <=> S-Ribosyl-L-homocysteine + Adenine (R00194, EC 3.2.2.9). Catalysed by adenosylhomocysteine nucleosidase: mtnN (IUZ65_002345).
Carbamoyl phosphate + L-Ornithine => L-Citrulline. Carbamoyl phosphate + L-Ornithine <=> Orthophosphate + L-Citrulline (R01398, EC 2.1.3.3). Catalysed by ornithine carbamoyltransferase: argF (IUZ65_014735).
D-Fructose 6-phosphate <=> D-Fructose 1,6-bisphosphate. ATP + D-Fructose 6-phosphate <=> ADP + D-Fructose 1,6-bisphosphate (R00756, EC 2.7.1.11). Catalysed by 6-phosphofructokinase 1: pfkA (IUZ65_015535).
L-Glutamate => L-Glutamyl 5-phosphate. ATP + L-Glutamate <=> ADP + L-Glutamyl 5-phosphate (R00239, EC 2.7.2.11). Catalysed by glutamate 5-kinase: proB (IUZ65_003600).
(R)-2-Methylmalate => 2-Methylmaleate. (R)-2-Methylmalate <=> 2-Methylmaleate + H2O (R03896, EC 4.2.1.35). Catalysed by 3-isopropylmalate/(R)-2-methylmalate dehydratase small subunit: leuD (IUZ65_001800).
2-Methylmaleate => D-erythro-3-Methylmalate. 2-Methylmaleate + H2O <=> D-erythro-3-Methylmalate (R03898, EC 4.2.1.35). Catalysed by 3-isopropylmalate/(R)-2-methylmalate dehydratase small subunit: leuD.
D-erythro-3-Methylmalate => 2-Oxobutanoate. 2-Oxobutanoate + CO2 + NADH + H+ <=> D-erythro-3-Methylmalate + NAD+ (R00994, EC 1.1.1.85). Catalysed by 3-isopropylmalate dehydrogenase: leuB (IUZ65_001810).
3-Phosphonooxypyruvate <=> O-Phospho-L-serine. O-Phospho-L-serine + 2-Oxoglutarate <=> 3-Phosphonooxypyruvate + L-Glutamate (R04173, EC 2.6.1.52). Catalysed by phosphoserine aminotransferase: serC (IUZ65_007645).
L-Arogenate => L-Phenylalanine. L-Arogenate <=> L-Phenylalanine + H2O + CO2 (R00691, EC 4.2.1.51). Catalysed by chorismate mutase / prephenate dehydratase: pheA.
5-Phospho-alpha-D-ribose 1-diphosphate => 1-(5-Phospho-D-ribosyl)-ATP. 1-(5-Phospho-D-ribosyl)-ATP + Diphosphate <=> ATP + 5-Phospho-alpha-D-ribose 1-diphosphate (R01071, EC 2.4.2.17). Catalysed by ATP phosphoribosyltransferase: hisG (IUZ65_010780).
D-erythro-1-(Imidazol-4-yl)glycerol 3-phosphate => 3-(Imidazol-4-yl)-2-oxopropyl phosphate. D-erythro-1-(Imidazol-4-yl)glycerol 3-phosphate <=> 3-(Imidazol-4-yl)-2-oxopropyl phosphate + H2O (R03457, EC 4.2.1.19). Catalysed by imidazoleglycerol-phosphate dehydratase / histidinol-phosphatase: hisB (IUZ65_010765).
3-(Imidazol-4-yl)-2-oxopropyl phosphate => L-Histidinol phosphate. L-Histidinol phosphate + 2-Oxoglutarate <=> 3-(Imidazol-4-yl)-2-oxopropyl phosphate + L-Glutamate (R03243, EC 2.6.1.9). Catalysed by histidinol-phosphate aminotransferase: hisC.
L-Histidinol phosphate => L-Histidinol. L-Histidinol phosphate + H2O <=> L-Histidinol + Orthophosphate (R03013, EC 3.1.3.15). Catalysed by imidazoleglycerol-phosphate dehydratase / histidinol-phosphatase: hisB.
alpha-Isopropylmalate => (2R,3S)-3-Isopropylmalate. (2R,3S)-3-Isopropylmalate <=> alpha-Isopropylmalate (R10170, EC 4.2.1.33). Catalysed by 3-isopropylmalate/(R)-2-methylmalate dehydratase small subunit: leuD.
(2R,3S)-3-Isopropylmalate => 4-Methyl-2-oxopentanoate. (2R,3S)-3-Isopropylmalate + NAD+ <=> 4-Methyl-2-oxopentanoate + CO2 + NADH + H+ (R10052, EC 1.1.1.85). Catalysed by 3-isopropylmalate dehydrogenase: leuB.
L-Aspartate => L-Asparagine. ATP + L-Aspartate + L-Glutamine + H2O <=> AMP + Diphosphate + L-Asparagine + L-Glutamate (R00578, EC 6.3.5.4). Catalysed by asparagine synthase (glutamine-hydrolysing): asnB (IUZ65_004230).
L-Glutamate => L-Glutamine. ATP + L-Glutamate + Ammonia <=> ADP + Orthophosphate + L-Glutamine (R00253, EC 6.3.1.2). Catalysed by glutamine synthetase: glnA (IUZ65_000535).
L-Glutamine => L-Glutamate. 2 L-Glutamate + NADP+ <=> L-Glutamine + 2-Oxoglutarate + NADPH + H+ (R00114, EC 1.4.1.13). Catalysed by glutamate synthase (NADPH) large chain: gltB (IUZ65_002355).
Glycine <=> L-Serine. 5,10-Methylenetetrahydrofolate + Glycine + H2O <=> Tetrahydrofolate + L-Serine (R00945, EC 2.1.2.1). Catalysed by glycine hydroxymethyltransferase: IUZ65_012770.
L-Serine => Pyruvate. L-Serine <=> Pyruvate + Ammonia (R00220, EC 4.3.1.19). Catalysed by threonine dehydratase: ilvA.
O-Phospho-L-serine => L-Cysteine. O-Phospho-L-serine + Hydrogen sulfide <=> L-Cysteine + Orthophosphate (R07274, EC 2.5.1.47). Catalysed by cysteine synthase: cysK.
L-Histidinol => L-Histidine. L-Histidinol + 2 NAD+ + H2O <=> L-Histidine + 2 NADH + 2 H+ (R01158, EC 1.1.1.23). Catalysed by histidinol dehydrogenase: hisD (IUZ65_010775).

Modules complete in this genome:
Cysteine biosynthesis, serine => cysteine (M00021)
Citrate cycle, first carbon oxidation, oxaloacetate => 2-oxoglutarate (M00010)
Pentose phosphate pathway, non-oxidative phase, fructose-6P => ribose-5P (M00007)
Isoleucine biosynthesis, threonine => 2-oxobutanoate => isoleucine (M00570)
